Glycine, serine, and threonine metabolism in Saccharomyces cerevisiae S288C
Subsystem of S. cerevisiae genome-scale model (karinsasaki/metabolic-networks-modelling), a genome-scale metabolic model of Saccharomyces cerevisiae S288C. It holds 23 reactions and 19 genes.

1. Serine hydroxymethyltransferase, mitochondrial (SHM1), EC 2.1.2.1
   L-serine_C3H7NO3 + tetrahydrofolate_C19H23N7O6 <=> 5,10-methylenetetrahydrofolate_C20H23N7O6 + glycine_C2H5NO2  (mitochondria)
   Genes: SHM1

2. Aminomethyltransferase, mitochondrial (GCV1_1), EC 2.1.2.10
   glycine_C2H5NO2 [mitochondria] + NAD(+)_C21H27N7O14P2 [mitochondria] + tetrahydrofolate_C19H23N7O6 [mitochondria] => 5,10-methylenetetrahydrofolate_C20H23N7O6 [mitochondria] + CO2_CO2 [cytosol] + NADH_C21H29N7O14P2 [mitochondria] + NH3_H3N [cytosol]
   Genes: GCV1

3. Glycine dehydrogenase [decarboxylating], mitochondrial (GCV2), EC 1.4.4.2
   glycine_C2H5NO2 + lipoamide_C8H15NOS2 <=> CO2_CO2 + S-aminomethyldihydrolipoylprotein_C9H19N2OS2R  (mitochondria)
   Genes: GCV2

4. Alanine--glyoxylate aminotransferase 1 (AGX1), EC 2.6.1.44
   glyoxylate_C2H2O3 + L-alanine_C3H7NO2 <=> glycine_C2H5NO2 + pyruvate_C3H4O3  (cytosol)
   Genes: AGX1

5. Serine hydroxymethyltransferase, cytosolic (SHM2), EC 2.1.2.1
   L-serine_C3H7NO3 + tetrahydrofolate_C19H23N7O6 <=> 5,10-methylenetetrahydrofolate_C20H23N7O6 + glycine_C2H5NO2  (cytosol)
   Genes: SHM2

6. Aminomethyltransferase, mitochondrial (GCV1_2), EC 2.1.2.10
   glycine_C2H5NO2 + NAD(+)_C21H27N7O14P2 + tetrahydrofolate_C19H23N7O6 => 5,10-methylenetetrahydrofolate_C20H23N7O6 + CO2_CO2 + NADH_C21H29N7O14P2 + NH3_H3N  (cytosol)
   Genes: GCV1

7. Homoserine dehydrogenase (HOM6_1), EC 1.1.1.3
   L-aspartate 4-semialdehyde_C4H7NO3 + NADH_C21H29N7O14P2 => L-homoserine_C4H9NO3 + NAD(+)_C21H27N7O14P2  (cytosol)
   Genes: HOM6

8. Homoserine kinase (THR1), EC 2.7.1.39
   ATP_C10H16N5O13P3 + L-homoserine_C4H9NO3 => ADP_C10H15N5O10P2 + O-phospho-L-homoserine_C4H10NO6P  (cytosol)
   Genes: THR1

9. Threonine synthase (THR4_1), EC 4.2.3.1
   O-phospho-L-homoserine_C4H10NO6P => L-threonine_C4H9NO3 + phosphate_H3O4P  (cytosol)
   Genes: THR4

10. Low specificity L-threonine aldolase (GLY1), EC 4.1.2.5
   L-threonine_C4H9NO3 => acetaldehyde_C2H4O + glycine_C2H5NO2  (cytosol)
   Genes: GLY1

11. L-threonine dehydratase (CHA1_1), EC 4.3.1.19
   L-threonine_C4H9NO3 => 2-oxobutanoate_C4H6O3 + NH3_H3N  (cytosol)
   Genes: CHA1

12. Threonine dehydrogenase (U46_), EC 1.1.1.103
   L-threonine_C4H9NO3 + NAD(+)_C21H27N7O14P2 => acetate_C2H4O2 + glycine_C2H5NO2 + NADH_C21H29N7O14P2  (cytosol)

13. D-3-phosphoglycerate dehydrogenase 1 (SER3), EC 1.1.1.95
   3-phospho-D-glycerate_C3H7O7P + NAD(+)_C21H27N7O14P2 => 3-phosphonooxypyruvate_C3H5O7P + NADH_C21H29N7O14P2  (cytosol)
   Genes: SER3

14. Phosphoserine aminotransferase (SER1_1), EC 2.6.1.52
   3-phosphonooxypyruvate_C3H5O7P + L-glutamate_C5H9NO4 => 2-oxoglutarate_C5H6O5 + O-phosphoserine_C3H8NO6P  (cytosol)
   Genes: SER1

15. Phosphoserine phosphatase (SER2), EC 3.1.3.3
   O-phosphoserine_C3H8NO6P => L-serine_C3H7NO3 + phosphate_H3O4P  (cytosol)
   Genes: SER2

16. Cystathionine beta-synthase (CYS4), EC 4.2.1.22
   homocysteine_C4H9NO2S + L-serine_C3H7NO3 => L-cystathionine_C7H14N2O4S  (cytosol)
   Genes: CYS4

17. L-serine dehydratase (CHA1_2), EC 4.3.1.17
   L-serine_C3H7NO3 => NH3_H3N + pyruvate_C3H4O3  (cytosol)
   Genes: CHA1

18. L-serine dehydratase (SDL1), EC 4.3.1.17
   L-serine_C3H7NO3 => NH3_H3N + pyruvate_C3H4O3  (cytosol)
   Genes: SDL1

19. D-3-phosphoglycerate dehydrogenase 2 (SER33), EC 1.1.1.95
   3-phospho-D-glycerate_C3H7O7P + NAD(+)_C21H27N7O14P2 => 3-phosphonooxypyruvate_C3H5O7P + NADH_C21H29N7O14P2  (cytosol)
   Genes: SER33

20. Aspartokinase (HOM3), EC 2.7.2.4
   ATP_C10H16N5O13P3 + L-aspartate_C4H7NO4 => 4-phospho-L-aspartate_C4H8NO7P + ADP_C10H15N5O10P2  (cytosol)
   Genes: HOM3

21. Aspartate-semialdehyde dehydrogenase (HOM2), EC 1.2.1.11
   4-phospho-L-aspartate_C4H8NO7P + NADPH_C21H30N7O17P3 => L-aspartate 4-semialdehyde_C4H7NO3 + NADP(+)_C21H28N7O17P3 + phosphate_H3O4P  (cytosol)
   Genes: HOM2

22. Homoserine dehydrogenase (HOM6_2), EC 1.1.1.3
   L-aspartate 4-semialdehyde_C4H7NO3 + NADPH_C21H30N7O17P3 => L-homoserine_C4H9NO3 + NADP(+)_C21H28N7O17P3  (cytosol)
   Genes: HOM6

23. Threonine dehydratase, mitochondrial (ILV1), EC 4.3.1.19
   L-threonine_C4H9NO3 => 2-oxobutanoate_C4H6O3 + NH3_H3N  (mitochondria)
   Genes: ILV1

Genes: SER3, SER33, SER1, SER2, SHM1, SHM2, AGX1, GCV1, HOM3, HOM2, HOM6, THR1, THR4, CYS4, GLY1, GCV2, CHA1, ILV1, SDL1